RECON1_biomass (MarindeMasLab/22123-computational-precision-medicine-course): Bile Acid Biosynthesis
Organism: Homo sapiens
41 reactions and 16 genes.
The model file names no subsystems; reactions are grouped by the subsystem or pathway that their identifiers have in BiGG, VMH, KEGG or MetaCyc, so a group may be only a fragment of its pathway.

1. Aldo-keto reductase family 1, member D1 (delta 4-3-ketosteroid-5-beta-reductase) (AKR1D), EC 1.3.99.6
   H+ + NADPH + 7alpha-Hydroxycholest-4-en-3-one => NADP+ + 7alpha-Hydroxy-5beta-cholestan-3-one  (cytosol)
   Genes: AKR1D1
   MetaNetX MNXR95670

2. Aldo-keto reductase family 1, member C4 (chlordecone reductase; 3-alpha hydroxysteroid dehydrogenase, type I; dihydrodiol dehydrogenase 4) (AKR1C41), EC 1.1.1.50
   H+ + NADH + 7alpha-Hydroxy-5beta-cholestan-3-one => NAD+ + 3alpha,7alpha-Dihydroxy-5beta-cholestane  (cytosol)
   Genes: AKR1C4
   MetaNetX MNXR95668

3. Aldo-keto reductase family 1, member D1 (delta 4-3-ketosteroid-5-beta-reductase) (AKR1D2), EC 1.3.99.6
   H+ + NADPH + 7alpha,12alpha-Dihydroxycholest-4-en-3-one => NADP+ + 7alpha,12alpha-Dihydroxy-5beta-cholestan-3-one  (cytosol)
   Genes: AKR1D1
   MetaNetX MNXR95671

4. Aldo-keto reductase family 1, member C4 (chlordecone reductase; 3-alpha hydroxysteroid dehydrogenase, type I; dihydrodiol dehydrogenase 4) (AKR1C42), EC 1.1.1.50
   H+ + NADH + 7alpha,12alpha-Dihydroxy-5beta-cholestan-3-one => NAD+ + 3alpha,7alpha,12alpha-Trihydroxy-5beta-cholestane  (cytosol)
   Genes: AKR1C4
   MetaNetX MNXR95669

5. Cholesterol 25-hydroxylase (CH25H)
   Chsterol c + H+ + NADPH + O2 => H2O + NADP+ + 25-Hydroxycholesterol  (endoplasmic reticulum)
   Genes: CH25H
   Rhea 46135, 46134; MetaNetX MNXR96660

6. Oxysterol 7alpha-hydroxylase (P4507B11r), EC 1.14.13.100
   H+ + NADPH + O2 + 25-Hydroxycholesterol => H2O + NADP+ + 7-alpha,25-Dihydroxycholesterol  (endoplasmic reticulum)
   Genes: CYP7B1
   MetaNetX MNXR102295

7. 5-beta-cholestane-3-alpha,7-alpha,12-alpha-triol 27-hydroxylase (P45027A11m), EC 1.14.13.15
   H+ + NADPH + O2 + 3alpha,7alpha,12alpha-Trihydroxy-5beta-cholestane => H2O + NADP+ + 3alpha,7alpha,12alpha,26-Tetrahydroxy-5beta-cholestane  (mitochondria)
   Genes: CYP27A1
   MetaNetX MNXR102264

8. 5-beta-cholestane-3-alpha,7-alpha,12-alpha-triol 27-hydroxylase (P45027A12m)
   NADP+ + 3alpha,7alpha,12alpha,26-Tetrahydroxy-5beta-cholestane => H+ + NADPH + 3alpha,7alpha,12alpha-Trihydroxy-5beta-cholestan-26-al  (mitochondria)
   Genes: CYP27A1
   MetaNetX MNXR102265

9. 5-beta-cholestane-3-alpha,7-alpha,12-alpha-triol 27-hydroxylase (P45027A13m), EC 1.14.13.15
   NADPH + O2 + 3alpha,7alpha,12alpha-Trihydroxy-5beta-cholestan-26-al => H2O + NADP+ + 3alpha,7alpha,12alpha-Trihydroxy-5beta-cholestanoate  (mitochondria)
   Genes: CYP27A1
   MetaNetX MNXR102266

10. 5-beta-cytochrome P450, family 27, subfamily A, polypeptide 1 (P45027A14m), EC 1.14.13.15
   H+ + NADPH + O2 + 3alpha,7alpha-Dihydroxy-5beta-cholestane => H2O + NADP+ + 3alpha,7alpha,26-Trihydroxy-5beta-cholestane  (mitochondria)
   Genes: CYP27A1
   MetaNetX MNXR102268

11. 5-beta-cytochrome P450, family 27, subfamily A, polypeptide 1 (P45027A15m)
   H+ + NADPH + O2 + 3alpha,7alpha,26-Trihydroxy-5beta-cholestane => 2 H2O + NADP+ + 3alpha,7alpha-Dihydroxy-5beta-cholestan-26-al  (mitochondria)
   Genes: CYP27A1
   MetaNetX MNXR102269

12. Cytochrome P450 27 (P45027A16m), EC 1.14.13.15
   NADPH + O2 + 3alpha,7alpha-Dihydroxy-5beta-cholestan-26-al => 3alpha,7alpha-Dihydroxy-5beta-cholestanate + H2O + NADP+  (mitochondria)
   Genes: CYP27A1
   MetaNetX MNXR102270

13. Cytochrome P450 27 (P45027A1m), EC 1.14.13.15
   Chsterol c + H+ + NADPH + O2 => H2O + NADP+ + 27-Hydroxycholesterol  (mitochondria)
   Genes: CYP27A1
   MetaNetX MNXR102271

14. Cytochrome P450, family 46, subfamily A, polypeptide 1 (P45046A1r), EC 1.14.13.98
   Chsterol c + H+ + NADPH + O2 => H2O + NADP+ + 24-Hydroxycholesterol  (endoplasmic reticulum)
   Genes: CYP46A1
   MetaNetX MNXR102288

15. Oxysterol 7-alpha-hydroxylase (P45039A1r), EC 1.14.13.99
   H+ + NADPH + O2 + 24-Hydroxycholesterol => H2O + NADP+ + 7-alpha,24(S)-Dihydroxycholesterol  (endoplasmic reticulum)
   Genes: CYP39A1
   MetaNetX MNXR102283

16. Cytochrome P450, family 7, subfamily A, polypeptide 1 (P4507A1r), EC 1.14.13.17
   Chsterol c + H+ + NADPH + O2 => H2O + NADP+ + 7 alpha-Hydroxycholesterol  (endoplasmic reticulum)
   Genes: CYP7A1
   MetaNetX MNXR102294

17. Hydroxy-delta-5-steroid dehydrogenase, 3 beta- and steroid delta-isomerase 7 (HSD3B7), EC 1.1.1.181
   NAD+ + 7 alpha-Hydroxycholesterol => H+ + NADH + 7alpha-Hydroxycholest-4-en-3-one  (endoplasmic reticulum)
   Genes: HSD3B7
   MetaNetX MNXR100731

18. Sterol 12-alpha-hydroxylase (P4508B11r), EC 1.14.13.95
   H+ + NADPH + O2 + 7alpha-Hydroxycholest-4-en-3-one => H2O + NADP+ + 7alpha,12alpha-Dihydroxycholest-4-en-3-one  (endoplasmic reticulum)
   Genes: CYP8B1
   MetaNetX MNXR102297

19. Sterol 12-alpha-hydroxylase (nadh) (P4508B13r)
   H+ + NADH + O2 + 7alpha-Hydroxycholest-4-en-3-one => H2O + NAD+ + 7alpha,12alpha-Dihydroxycholest-4-en-3-one  (endoplasmic reticulum)
   Genes: CYP8B1
   MetaNetX MNXR102298

20. Hydroxy-delta-5-steroid dehydrogenase, 3 beta- and steroid delta-isomerase 7 (HSD3B7P), EC 1.1.1.181
   NADP+ + 7 alpha-Hydroxycholesterol => H+ + NADPH + 7alpha-Hydroxycholest-4-en-3-one  (endoplasmic reticulum)
   Genes: HSD3B7
   MetaNetX MNXR100732

21. Oxysterol 7alpha-hydroxylase (P4507B12r), EC 1.14.13.17
   H+ + NADPH + O2 + 27-Hydroxycholesterol => H2O + NADP+ + 7-alpha,27-Dihydroxycholesterol  (endoplasmic reticulum)
   Genes: CYP7B1
   MetaNetX MNXR102296

22. Very-long-chain-fatty-acid-CoA ligase (VLCS2p), EC 6.2.1.7
   ATP + CoA + 3alpha,7alpha-Dihydroxy-5beta-cholestanate => AMP + 3alpha,7alpha-Dihydroxy-5beta-cholestanoyl-CoA + Diphosphate  (peroxisome/glyoxysome)
   Genes: SLC27A2
   MetaNetX MNXR105206

23. Alpha-methylacyl-CoA racemase (reductase) (AMACR2p)
   3alpha,7alpha-Dihydroxy-5beta-cholestanoyl-CoA + 0.5 O2 => 3alpha,7alpha-Dihydroxy-5beta-cholest-24-enoyl-CoA + H2O  (peroxisome/glyoxysome)
   Genes: AMACR or AMACR
   MetaNetX MNXR95798

24. Acyl-Coenzyme A oxidase 2, branched chain (ACOX22x)
   3alpha,7alpha-Dihydroxy-5beta-cholest-24-enoyl-CoA + FADH2 + 0.5 O2 => FAD + 3alpha,7alpha,24-Trihydroxy-5beta-cholestanoyl-CoA  (peroxisome/glyoxysome)
   Genes: ACOX2
   MetaNetX MNXR95389

25. Hydroxysteroid (17-beta) dehydrogenase 4 (HSD17B42x)
   H+ + NADPH + O2 + 3alpha,7alpha,24-Trihydroxy-5beta-cholestanoyl-CoA => 3alpha,7alpha,12alpha,26-Tetrahydroxy-5beta-cholestane + 2 H2O + NADP+  (peroxisome/glyoxysome)
   Genes: HSD17B4
   MetaNetX MNXR100718

26. Peroxisomal thiolase 2 (SCP2x)
   CoA + 3alpha,7alpha,12alpha,26-Tetrahydroxy-5beta-cholestane => Chenodeoxyglycocholoyl-CoA + Propanoyl-CoA  (peroxisome/glyoxysome)
   Genes: SCP2
   MetaNetX MNXR104295

27. Bile acid Coenzyme A: amino acid N-acyltransferase (BAAT3x), EC 2.3.1.65
   Chenodeoxyglycocholoyl-CoA + Glycine => CoA + Chenodeoxyglycocholate  (peroxisome/glyoxysome)
   Genes: BAAT
   MetaNetX MNXR96204

28. Peroxisomal thiolase 2 (SCP3x)
   CoA + 3alpha,7alpha-Dihydroxy-5beta-cholestanoyl-CoA + O2 => Chenodeoxycholoyl coenzyme a + H2O + Propanoyl-CoA  (peroxisome/glyoxysome)
   Genes: SCP2
   MetaNetX MNXR103560

29. Bile acid Coenzyme A: amino acid N-acyltransferase (BAAT4x), EC 2.3.1.65
   Chenodeoxycholoyl coenzyme a + Glycine => CoA + Glycochenodeoxycholate  (peroxisome/glyoxysome)
   Genes: BAAT
   Rhea 49791, 49788; KEGG R08744; MetaNetX MNXR96205

30. Bile acid Coenzyme A: amino acid N-acyltransferase (BAAT5x), EC 2.3.1.65
   Chenodeoxycholoyl coenzyme a + Taurine => CoA + Taurochenodeoxycholate  (peroxisome/glyoxysome)
   Genes: BAAT
   Rhea 49786, 49784; KEGG R08745; MetaNetX MNXR96207

31. Very-long-chain-fatty-acid-CoA ligase (VLCS2r), EC 6.2.1.7
   ATP + CoA + 3alpha,7alpha-Dihydroxy-5beta-cholestanate => AMP + 3alpha,7alpha-Dihydroxy-5beta-cholestanoyl-CoA + Diphosphate  (endoplasmic reticulum)
   Genes: SLC27A2
   MetaNetX MNXR105206

32. Alpha-methylacyl-CoA racemase (reductase) (AMACR2r)
   3alpha,7alpha-Dihydroxy-5beta-cholestanoyl-CoA + 0.5 O2 => 3alpha,7alpha-Dihydroxy-5beta-cholest-24-enoyl-CoA + H2O  (endoplasmic reticulum)
   Genes: AMACR or AMACR
   MetaNetX MNXR95798

33. Very-long-chain-fatty-acid-CoA ligase (VLCSp), EC 6.2.1.7
   ATP + CoA + 3alpha,7alpha,12alpha-Trihydroxy-5beta-cholestanoate => AMP + 3alpha,7alpha,12alpha-Trihydroxy-5beta-cholestanoyl-CoA + Diphosphate  (peroxisome/glyoxysome)
   Genes: SLC27A2
   MetaNetX MNXR105207

34. Alpha-methylacyl-CoA racemase (AMACRp)
   3alpha,7alpha,12alpha-Trihydroxy-5beta-cholestanoyl-CoA => 3alpha,7alpha,12alpha-Trihydroxy-5beta-cholestanoyl-CoA(S)  (peroxisome/glyoxysome)
   Genes: AMACR or AMACR
   MetaNetX MNXR95799

35. Acyl-Coenzyme A oxidase 2, branched chain (ACOX2x)
   3alpha,7alpha,12alpha-Trihydroxy-5beta-cholestanoyl-CoA(S) + FADH2 + O2 => 3alpha,7alpha,12alpha-Trihydroxy-5beta-cholest-24-enoyl-CoA + FAD + 2 H2O  (peroxisome/glyoxysome)
   Genes: ACOX2
   MetaNetX MNXR95390

36. Hydroxysteroid (17-beta) dehydrogenase 4 (HSD17B4x)
   3alpha,7alpha,12alpha-Trihydroxy-5beta-cholest-24-enoyl-CoA + H+ + NADPH + O2 => 3alpha,7alpha,12alpha-Trihydroxy-5beta-24-oxocholestanoyl-CoA + H2O + NADP+  (peroxisome/glyoxysome)
   Genes: HSD17B4
   MetaNetX MNXR100720

37. Peroxisomal thiolase 2 (SCPx), EC 2.3.1.176
   3alpha,7alpha,12alpha-Trihydroxy-5beta-24-oxocholestanoyl-CoA + CoA => Choloyl-CoA(4-) + Propanoyl-CoA  (peroxisome/glyoxysome)
   Genes: SCP2
   MetaNetX MNXR104297

38. Bile acid Coenzyme A: amino acid N-acyltransferase (BAAT1x), EC 2.3.1.65
   Choloyl-CoA(4-) + Glycine => CoA + Glycocholate  (peroxisome/glyoxysome)
   Genes: BAAT
   MetaNetX MNXR96202

39. Bile acid Coenzyme A: amino acid N-acyltransferase (BAAT2x), EC 2.3.1.65
   Choloyl-CoA(4-) + Taurine => CoA + Taurocholic acid  (peroxisome/glyoxysome)
   Genes: BAAT
   MetaNetX MNXR96203

40. Very-long-chain-fatty-acid-CoA ligase (VLCSr), EC 6.2.1.7
   ATP + CoA + 3alpha,7alpha,12alpha-Trihydroxy-5beta-cholestanoate => AMP + 3alpha,7alpha,12alpha-Trihydroxy-5beta-cholestanoyl-CoA + Diphosphate  (endoplasmic reticulum)
   Genes: SLC27A2
   MetaNetX MNXR105207

41. Alpha-methylacyl-CoA racemase (AMACRr)
   3alpha,7alpha,12alpha-Trihydroxy-5beta-cholestanoyl-CoA => 3alpha,7alpha,12alpha-Trihydroxy-5beta-cholestanoyl-CoA(S)  (endoplasmic reticulum)
   Genes: AMACR or AMACR
   MetaNetX MNXR95799